One subsystem of 173675.0 (lanl/friendlyNets), a genome-scale metabolic model of Sphingopyxis witflariensis: 25 reactions and 45 genes.
The model file names no subsystems; reactions are grouped by the subsystem or pathway that their identifiers have in BiGG, VMH, KEGG or MetaCyc, so a group may be only a fragment of its pathway.

- ATP + Propionyl-CoA + H2CO3 => D-methylmalonyl-CoA + ADP + Phosphate + H+ in the cytosol. Propanoyl-CoA:carbon-dioxide ligase (ADP-forming) (EC 6.4.1.3), encoded by WP_088471222.1 or WP_088471232.1 or WP_088473515.1.
- L-methylmalonyl-CoA <=> D-methylmalonyl-CoA in the cytosol. Methylmalonyl-CoA epimerase (EC 5.1.99.1), encoded by WP_088471229.1.
- 2-methyl-3-hydroxy-butyryl-CoA + NAD <=> 2-Methylacetoacetyl-CoA + NADH + H+ in the cytosol. (2S,3S)-3-hydroxy-2-methylbutanoyl-CoA:NAD+ oxidoreductase (EC 1.1.1.178, 1.1.1.35), encoded by WP_088473344.1 or WP_088471745.1 or WP_088471766.1.
- Acetyl-CoA + Propionyl-CoA <=> CoA + 2-Methylacetoacetyl-CoA in the cytosol. acetyl-CoA:propanoyl-CoA 2-C-acetyltransferase (EC 2.3.1.16, 2.3.1.9), encoded by WP_088472707.1 or WP_088473869.1 or WP_088473836.1 or WP_088473892.1 or WP_088473798.1 or WP_088472535.1 or WP_088472245.1 or WP_088471198.1.
- Dihydrolipoamide + Isobutyryl-CoA <=> CoA + S-(2-Methylpropionyl)-dihydrolipoamide in the cytosol. 2-methylpropanoyl-CoA:enzyme N6-(dihydrolipoyl)lysine S-(2-methylpropanoyl)transferase (EC 2.3.1.168), encoded by WP_088471083.1 or WP_088470752.1.
- Lipoamide + 2-Methyl-1-hydroxypropyl-TPP <=> TPP + S-(2-Methylpropionyl)-dihydrolipoamide in the cytosol. rxn07431 (EC 1.2.4.4), encoded by (WP_088471371.1 or WP_088471082.1) and (WP_237245780.1 or WP_088470753.1).
- 3MOP + TPP + H+ => 2-Methyl-1-hydroxybutyl-TPP + CO2 in the cytosol. rxn07434 (EC 1.2.4.4), encoded by (WP_088471371.1 or WP_088471082.1) and (WP_237245780.1 or WP_088470753.1).
- Lipoamide + 2-Methyl-1-hydroxybutyl-TPP <=> S-(2-Methylbutanoyl)-dihydrolipoamide-E + TPP in the cytosol. rxn07435 (EC 1.2.4.4), encoded by (WP_088471371.1 or WP_088471082.1) and (WP_237245780.1 or WP_088470753.1).
- 3-Methyl-1-hydroxybutyl-TPP + Lipoamide <=> S-(3-Methylbutanoyl)-dihydrolipoamide-E + TPP in the cytosol. rxn07433 (EC 1.2.4.4), encoded by (WP_088471371.1 or WP_088471082.1) and (WP_237245780.1 or WP_088470753.1).
- TPP + H+ + 3-Methyl-2-oxobutanoate => CO2 + 2-Methyl-1-hydroxypropyl-TPP in the cytosol. rxn07430 (EC 1.2.4.4), encoded by (WP_088471371.1 or WP_088471082.1) and (WP_237245780.1 or WP_088470753.1).
- TPP + H+ + 4MOP => CO2 + 3-Methyl-1-hydroxybutyl-TPP in the cytosol. rxn07432 (EC 1.2.4.4), encoded by (WP_088471371.1 or WP_088471082.1) and (WP_237245780.1 or WP_088470753.1).
- Dihydrolipoamide + Isovaleryl-CoA <=> CoA + S-(3-Methylbutanoyl)-dihydrolipoamide-E in the cytosol. 3-methylbutanoyl-CoA:enzyme N6-(dihydrolipoyl)lysine S-(3-methylbutanoyl)transferase (EC 2.3.1.168), encoded by WP_088471083.1 or WP_088470752.1.
- Dihydrolipoamide + 2-Methylbutyryl-CoA <=> CoA + S-(2-Methylbutanoyl)-dihydrolipoamide-E in the cytosol. (S)-2-methylbutanoyl-CoA:enzyme N6-(dihydrolipoyl)lysine S-(2-methylbutanoyl)transferase (EC 2.3.1.168), encoded by WP_088471083.1 or WP_088470752.1.
- L-Isoleucine + 2-Oxoglutarate <=> L-Glutamate + 3MOP in the cytosol. L-Isoleucine:2-oxoglutarate aminotransferase (EC 2.6.1.42), encoded by WP_088472167.1.
- 2-Oxoglutarate + L-Valine <=> L-Glutamate + 3-Methyl-2-oxobutanoate in the cytosol. L-Valine:2-oxoglutarate aminotransferase (EC 2.6.1.42, 2.6.1.6), encoded by WP_088472167.1.
- 2-Oxoglutarate + L-Leucine <=> L-Glutamate + 4MOP in the cytosol. L-Leucine:2-oxoglutarate aminotransferase (EC 2.6.1.42, 2.6.1.6, 2.6.1.67), encoded by WP_088472167.1.
- H2O + NAD + L-Leucine <=> 4MOP + NADH + NH3 + H+ in the cytosol. L-leucine:NAD+ oxidoreductase(deaminating) (EC 1.4.1.9), encoded by WP_088473777.1 or WP_088474267.1.
- L-Valine + H2O + NAD <=> NADH + NH3 + H+ + 3-Methyl-2-oxobutanoate in the cytosol. L-Valine:NAD+ oxidoreductase(deaminating) (EC 1.4.1.-, 1.4.1.23, 1.4.1.9), encoded by WP_088473777.1 or WP_088474267.1.
- Methacrylyl-CoA + H2O <=> (S)-3-Hydroxyisobutyryl-CoA in the cytosol. (S)-3-Hydroxyisobutyryl-CoA hydro-lyase (EC 4.2.1.17), encoded by WP_088470951.1 or WP_088472711.1 or WP_088472762.1 or WP_054586683.1 or WP_088473347.1 or WP_088470849.1 or WP_162290834.1 or WP_088473828.1 or WP_158213704.1 or WP_088471769.1 or WP_088471766.1 or WP_088473344.1 or WP_088472199.1 or WP_088471202.1.
- (S)-3-Hydroxyisobutyryl-CoA + H2O => 3-Hydroxyisobutyrate + CoA + H+ in the cytosol. (S)-3-Hydroxyisobutyryl-CoA hydrolase (EC 3.1.2.4), encoded by WP_088471770.1.
- 2-methyl-3-hydroxy-butyryl-CoA <=> H2O + Tiglyl-CoA in the cytosol. (2S,3S)-3-Hydroxy-2-methylbutanoyl-CoA hydro-liase (EC 4.2.1.17), encoded by WP_088470951.1 or WP_088472711.1 or WP_088472762.1 or WP_054586683.1 or WP_088473347.1 or WP_088470849.1 or WP_162290834.1 or WP_088473828.1 or WP_158213704.1 or WP_088471769.1 or WP_088471766.1 or WP_088473344.1 or WP_088472199.1 or WP_088471202.1.
- Dimethylacryloyl-CoA + FADH2 => Isovaleryl-CoA + FAD + H+ in the cytosol. 3-Methylbutanoyl-CoA:(acceptor) 2,3-oxidoreductase (EC 1.3.8.4, 1.3.99.10, 1.3.99.3), encoded by WP_088471157.1 or WP_088471859.1.
- L-Alanine + 3-Oxo-2-methylpropanoate <=> L-3-Amino-isobutyrate + Pyruvate in the cytosol. L-Alanine:3-oxopropanoate aminotransferase (EC 2.6.1.18), encoded by WP_272897602.1 or WP_088471341.1.
- L-methylmalonyl-CoA <=> Succinyl-CoA in the cytosol. (R)-Methylmalonyl-CoA CoA-carbonylmutase (EC 5.4.99.2), encoded by WP_088471863.1 or WP_088471228.1.
- ATP + H2CO3 + Dimethylacryloyl-CoA => 3-Methylglutaconyl-CoA + ADP + Phosphate + H+ in the cytosol. 3-Methylcrotonoyl-CoA:carbon-dioxide ligase (ADP-forming) (EC 6.4.1.4), encoded by WP_088471164.1 or WP_088471162.1.

Genes: WP_088471371.1, WP_088471082.1, WP_237245780.1, WP_088470753.1, WP_088471770.1, WP_088471222.1, WP_088471232.1, WP_088473515.1, WP_088473344.1, WP_088471745.1, WP_088471766.1, WP_088471083.1, WP_088470752.1, WP_088472167.1, WP_088473777.1, WP_088474267.1, WP_088470951.1, WP_088472711.1, WP_088472762.1, WP_054586683.1, WP_088473347.1, WP_088470849.1, WP_162290834.1, WP_088473828.1, WP_158213704.1, WP_088471769.1, WP_088472199.1, WP_088471202.1, WP_088471229.1, WP_088471157.1, WP_088471859.1, WP_272897602.1, WP_088471341.1, WP_088471863.1, WP_088471228.1, WP_088471164.1, WP_088471162.1, WP_088472707.1, WP_088473869.1, WP_088473836.1, WP_088473892.1, WP_088473798.1, WP_088472535.1, WP_088472245.1, WP_088471198.1

Subsystem: Valine, leucine and isoleucine degradation